One subsystem of Rhodosporidium toruloides-GEM_v1.3.0 (SysBioChalmers/MESBcourse), a genome-scale metabolic model of Rhodotorula toruloides NP11: 63 reactions and 20 genes.
The model file names no subsystems; reactions are grouped by the subsystem or pathway that their identifiers have in BiGG, VMH, KEGG or MetaCyc, so a group may be only a fragment of its pathway.

- 8.93399 prot_M7XFN1 + H+ + S-adenosyl-L-methionine => CO2 + S-adenosylmethioninamine in the cytoplasm. adenosylmethionine decarboxylase (EC 4.1.1.50), encoded by RHTO_05506. Included by getModelFromHomology
- 1.05581 prot_M7XGU7 + putrescine + S-adenosylmethioninamine => 5'-S-methyl-5'-thioadenosine + H+ + spermidine in the cytoplasm. spermidine synthase (EC 2.5.1.16), encoded by RHTO_04540. Included by getModelFromHomology
- 0.748967 prot_M7XGU7 + S-adenosylmethioninamine + spermidine => 5'-S-methyl-5'-thioadenosine + H+ + spermine in the cytoplasm. spermine synthase (EC 2.5.1.22), encoded by RHTO_04540. Included by getModelFromHomology
- 0.368597 prot_M7X5X1 + H2O + oxygen + spermine => 3-aminopropanal + hydrogen peroxide + spermidine in the cytoplasm. poylamine oxidase (EC 1.5.3.17), encoded by RHTO_05237. Identified from homology, manual curation
- 0.0910196 prot_M7WSZ7 [cytoplasm] + acetaldehyde [mitochondrion] + H2O [mitochondrion] + NAD [mitochondrion] => acetate [mitochondrion] + 2 H+ [mitochondrion] + NADH [mitochondrion]. aldehyde dehydrogenase (acetylaldehyde, NAD) (EC 1.2.1.5), encoded by RHTO_02062. Included by getModelFromHomology
- 0.394855 prot_M7WN91 [cytoplasm] + acetaldehyde [mitochondrion] + H2O [mitochondrion] + NAD [mitochondrion] => acetate [mitochondrion] + 2 H+ [mitochondrion] + NADH [mitochondrion]. aldehyde dehydrogenase (acetylaldehyde, NAD) (EC 1.2.1.5), encoded by RHTO_04310. Included by getModelFromHomology
- 0.445543 prot_M7X6W7 [cytoplasm] + acetaldehyde [mitochondrion] + H2O [mitochondrion] + NAD [mitochondrion] => acetate [mitochondrion] + 2 H+ [mitochondrion] + NADH [mitochondrion]. aldehyde dehydrogenase (acetylaldehyde, NAD) (EC 1.2.1.5), encoded by RHTO_04425. Included by getModelFromHomology
- 0.420822 prot_M7WKL7 [cytoplasm] + acetaldehyde [mitochondrion] + H2O [mitochondrion] + NAD [mitochondrion] => acetate [mitochondrion] + 2 H+ [mitochondrion] + NADH [mitochondrion]. aldehyde dehydrogenase (acetylaldehyde, NAD) (EC 1.2.1.5), encoded by RHTO_05838. Included by getModelFromHomology
- 0.0910196 prot_M7WSZ7 [cytoplasm] + acetaldehyde [mitochondrion] + H2O [mitochondrion] + NADP(+) [mitochondrion] => acetate [mitochondrion] + 2 H+ [mitochondrion] + NADPH [mitochondrion]. aldehyde dehydrogenase (acetylaldehyde, NADP) (EC 1.2.1.5), encoded by RHTO_02062. Included by getModelFromHomology
- 0.394855 prot_M7WN91 [cytoplasm] + acetaldehyde [mitochondrion] + H2O [mitochondrion] + NADP(+) [mitochondrion] => acetate [mitochondrion] + 2 H+ [mitochondrion] + NADPH [mitochondrion]. aldehyde dehydrogenase (acetylaldehyde, NADP) (EC 1.2.1.5), encoded by RHTO_04310. Included by getModelFromHomology
- 0.445543 prot_M7X6W7 [cytoplasm] + acetaldehyde [mitochondrion] + H2O [mitochondrion] + NADP(+) [mitochondrion] => acetate [mitochondrion] + 2 H+ [mitochondrion] + NADPH [mitochondrion]. aldehyde dehydrogenase (acetylaldehyde, NADP) (EC 1.2.1.5), encoded by RHTO_04425. Included by getModelFromHomology
- 0.420822 prot_M7WKL7 [cytoplasm] + acetaldehyde [mitochondrion] + H2O [mitochondrion] + NADP(+) [mitochondrion] => acetate [mitochondrion] + 2 H+ [mitochondrion] + NADPH [mitochondrion]. aldehyde dehydrogenase (acetylaldehyde, NADP) (EC 1.2.1.5), encoded by RHTO_05838. Included by getModelFromHomology
- 0.0910196 prot_M7WSZ7 [cytoplasm] + H2O [mitochondrion] + indol-3-ylacetaldehyde [mitochondrion] + NAD [mitochondrion] => 2 H+ [mitochondrion] + indole-3-acetate [mitochondrion] + NADH [mitochondrion]. aldehyde dehydrogenase (indole-3-acetaldehyde, NAD) (EC 1.2.1.5), encoded by RHTO_02062. Included by getModelFromHomology
- 0.267458 prot_M7WN91 [cytoplasm] + H2O [mitochondrion] + indol-3-ylacetaldehyde [mitochondrion] + NAD [mitochondrion] => 2 H+ [mitochondrion] + indole-3-acetate [mitochondrion] + NADH [mitochondrion]. aldehyde dehydrogenase (indole-3-acetaldehyde, NAD) (EC 1.2.1.5), encoded by RHTO_04310. Included by getModelFromHomology
- 0.301792 prot_M7X6W7 [cytoplasm] + H2O [mitochondrion] + indol-3-ylacetaldehyde [mitochondrion] + NAD [mitochondrion] => 2 H+ [mitochondrion] + indole-3-acetate [mitochondrion] + NADH [mitochondrion]. aldehyde dehydrogenase (indole-3-acetaldehyde, NAD) (EC 1.2.1.5), encoded by RHTO_04425. Included by getModelFromHomology
- 0.285047 prot_M7WKL7 [cytoplasm] + H2O [mitochondrion] + indol-3-ylacetaldehyde [mitochondrion] + NAD [mitochondrion] => 2 H+ [mitochondrion] + indole-3-acetate [mitochondrion] + NADH [mitochondrion]. aldehyde dehydrogenase (indole-3-acetaldehyde, NAD) (EC 1.2.1.5), encoded by RHTO_05838. Included by getModelFromHomology
- 0.0910196 prot_M7WSZ7 [cytoplasm] + H2O [mitochondrion] + indol-3-ylacetaldehyde [mitochondrion] + NADP(+) [mitochondrion] => 2 H+ [mitochondrion] + indole-3-acetate [mitochondrion] + NADPH [mitochondrion]. aldehyde dehydrogenase (indole-3-acetaldehyde, NADP) (EC 1.2.1.5), encoded by RHTO_02062. Included by getModelFromHomology
- 0.267458 prot_M7WN91 [cytoplasm] + H2O [mitochondrion] + indol-3-ylacetaldehyde [mitochondrion] + NADP(+) [mitochondrion] => 2 H+ [mitochondrion] + indole-3-acetate [mitochondrion] + NADPH [mitochondrion]. aldehyde dehydrogenase (indole-3-acetaldehyde, NADP) (EC 1.2.1.5), encoded by RHTO_04310. Included by getModelFromHomology
- 0.301792 prot_M7X6W7 [cytoplasm] + H2O [mitochondrion] + indol-3-ylacetaldehyde [mitochondrion] + NADP(+) [mitochondrion] => 2 H+ [mitochondrion] + indole-3-acetate [mitochondrion] + NADPH [mitochondrion]. aldehyde dehydrogenase (indole-3-acetaldehyde, NADP) (EC 1.2.1.5), encoded by RHTO_04425. Included by getModelFromHomology
- 0.285047 prot_M7WKL7 [cytoplasm] + H2O [mitochondrion] + indol-3-ylacetaldehyde [mitochondrion] + NADP(+) [mitochondrion] => 2 H+ [mitochondrion] + indole-3-acetate [mitochondrion] + NADPH [mitochondrion]. aldehyde dehydrogenase (indole-3-acetaldehyde, NADP) (EC 1.2.1.5), encoded by RHTO_05838. Included by getModelFromHomology
- 0.0910196 prot_M7WSZ7 [cytoplasm] + 4-aminobutanal [mitochondrion] + H2O [mitochondrion] + NAD [mitochondrion] => gamma-aminobutyrate [mitochondrion] + 2 H+ [mitochondrion] + NADH [mitochondrion]. Aminobutyraldehyde dehydrogenase (EC 1.2.1.5), encoded by RHTO_02062. Included by getModelFromHomology
- 0.267458 prot_M7WN91 [cytoplasm] + 4-aminobutanal [mitochondrion] + H2O [mitochondrion] + NAD [mitochondrion] => gamma-aminobutyrate [mitochondrion] + 2 H+ [mitochondrion] + NADH [mitochondrion]. Aminobutyraldehyde dehydrogenase (EC 1.2.1.5), encoded by RHTO_04310. Included by getModelFromHomology
- 0.301792 prot_M7X6W7 [cytoplasm] + 4-aminobutanal [mitochondrion] + H2O [mitochondrion] + NAD [mitochondrion] => gamma-aminobutyrate [mitochondrion] + 2 H+ [mitochondrion] + NADH [mitochondrion]. Aminobutyraldehyde dehydrogenase (EC 1.2.1.5), encoded by RHTO_04425. Included by getModelFromHomology
- 0.285047 prot_M7WKL7 [cytoplasm] + 4-aminobutanal [mitochondrion] + H2O [mitochondrion] + NAD [mitochondrion] => gamma-aminobutyrate [mitochondrion] + 2 H+ [mitochondrion] + NADH [mitochondrion]. Aminobutyraldehyde dehydrogenase (EC 1.2.1.5), encoded by RHTO_05838. Included by getModelFromHomology
- 0.00843051 prot_M7XGF4 + H2O + L-arginine => ornithine + urea in the cytoplasm. arginase (EC 3.5.3.1), encoded by RHTO_05160. Included by getModelFromHomology
- 0.205184 prot_M7XLS3 + H+ + ornithine => CO2 + putrescine in the cytoplasm. ornithine decarboxylase (EC 4.1.1.17), encoded by RHTO_05034. Included by getModelFromHomology
- 435.594 prot_M7XAJ6 + 2-oxoglutarate + ornithine => L-glutamate + L-glutamic 5-semialdehyde in the cytoplasm. ornithine transaminase (EC 2.6.1.13), encoded by RHTO_02358. Included by getModelFromHomology
- 0.0203673 prot_M7WZC3 + L-glutamate + oxaloacetate => 2-oxoglutarate + L-aspartate in the cytoplasm. aspartate transaminase (reversible) (EC 2.6.1.1), encoded by RHTO_00425. Included by getModelFromHomology
- 0.0257474 prot_M7WZC3 + 2-oxoglutarate + L-aspartate => L-glutamate + oxaloacetate in the cytoplasm. aspartate transaminase (EC 2.6.1.1), encoded by RHTO_00425. Included by getModelFromHomology
- 0.845867 prot_M7XME8 + ATP + L-glutamate => ADP + L-gamma-glutamyl phosphate in the cytoplasm. glutamate 5-kinase (EC 2.7.2.11), encoded by RHTO_02811. Included by getModelFromHomology
- 0.154165 prot_M7WDH6 + H+ + L-gamma-glutamyl phosphate + NADPH => L-glutamic 5-semialdehyde + NADP(+) + phosphate in the cytoplasm. glutamate-5-semialdehyde dehydrogenase (EC 1.2.1.41), encoded by RHTO_05993. Included by getModelFromHomology
- 0.684661 prot_standard + L-glutamic 5-semialdehyde => 1-pyrroline-5-carboxylate + H+ + H2O in the cytoplasm. L-glutamate 5-semialdehyde dehydratase, no gene assigned. Identified by MENECO to produce biomass components
- 0.00230514 prot_M7XH05 + 1-pyrroline-5-carboxylate + 2 H+ + NADPH => L-proline + NADP(+) in the cytoplasm. pyrroline-5-carboxylate reductase (EC 1.5.1.2), encoded by RHTO_04419. Included by getModelFromHomology
- 18.9004 prot_M7WN91 + acetaldehyde + H2O + NADP(+) => acetate + 2 H+ + NADPH in the cytoplasm. aldehyde dehydrogenase (acetaldehyde, NADP) (EC 1.2.1.4), encoded by RHTO_04310. Included by getModelFromHomology
- 21.3267 prot_M7X6W7 + acetaldehyde + H2O + NADP(+) => acetate + 2 H+ + NADPH in the cytoplasm. aldehyde dehydrogenase (acetaldehyde, NADP) (EC 1.2.1.4), encoded by RHTO_04425. Included by getModelFromHomology
- 20.1433 prot_M7WKL7 + acetaldehyde + H2O + NADP(+) => acetate + 2 H+ + NADPH in the cytoplasm. aldehyde dehydrogenase (acetaldehyde, NADP) (EC 1.2.1.4), encoded by RHTO_05838. Included by getModelFromHomology
- 3.13612 prot_M7WN91 + H2O + indol-3-ylacetaldehyde + NADP(+) => 2 H+ + indole-3-acetate + NADPH in the cytoplasm. aldehyde dehydrogenase (indole-3-acetaldehyde, NADP) (EC 1.2.1.4), encoded by RHTO_04310. Included by getModelFromHomology
- 3.53872 prot_M7X6W7 + H2O + indol-3-ylacetaldehyde + NADP(+) => 2 H+ + indole-3-acetate + NADPH in the cytoplasm. aldehyde dehydrogenase (indole-3-acetaldehyde, NADP) (EC 1.2.1.4), encoded by RHTO_04425. Included by getModelFromHomology
- 3.34237 prot_M7WKL7 + H2O + indol-3-ylacetaldehyde + NADP(+) => 2 H+ + indole-3-acetate + NADPH in the cytoplasm. aldehyde dehydrogenase (indole-3-acetaldehyde, NADP) (EC 1.2.1.4), encoded by RHTO_05838. Included by getModelFromHomology
- 4-aminobutanal + H2O + NADP(+) => gamma-aminobutyrate + 2 H+ + NADPH in the cytoplasm. 4-Aminobutyraldehyde:NAD+ oxidoreductase (EC 1.2.1.3), encoded by RHTO0S_21e01882g. Included by getModelFromHomology
- gamma-aminobutyrate + 2 H+ + NADPH => 4-aminobutanal + H2O + NADP(+) in the cytoplasm. 4-Aminobutyraldehyde:NAD+ oxidoreductase (reversible) (EC 1.2.1.3), encoded by RHTO0S_21e01882g. Included by getModelFromHomology
- 4-aminobutanal + H2O + NAD => gamma-aminobutyrate + 2 H+ + NADH in the cytoplasm. 4-aminobutanal:NAD+ 1-oxidoreductase; 4-aminobutyraldehyde:NAD+ oxidoreductase (EC 1.2.1.3), encoded by RHTO0S_21e01882g. Included by getModelFromHomology
- 0.684661 prot_standard + 1-pyrroline-5-carboxylate + H+ + H2O => L-glutamic 5-semialdehyde in the cytoplasm. L-glutamate 5-semialdehyde dehydratase (reversible), no gene assigned. Identified by MENECO to produce biomass components
- 0.0423792 prot_M7WZC3 + 2-oxoglutarate + erythro-4-hydroxy-L-glutamic acid => 4-hydroxy-2-oxoglutarate + L-glutamate in the cytoplasm. L-erythro-4-hydroxyglutamate:2-oxoglutarate aminotransferase (EC 2.6.1.1), encoded by RHTO_00425. Included by getModelFromHomology
- 0.0275631 prot_M7WXR0 + cytosine + H+ + H2O => ammonium + uracil in the cytoplasm. cytosine deaminase (EC 3.5.4.1), encoded by RHTO_07998. Included by getModelFromHomology
- 0.00230514 prot_M7XH05 + 1-pyrroline-3-hydroxy-5-carboxylic acid + 2 H+ + NADPH => L-proline + NADP(+) in the cytoplasm. L-hydroxyproline reductase (NADP) (EC 1.5.1.2), encoded by RHTO_04419. Included by getModelFromHomology
- 0.669311 prot_M7XID1 [cytoplasm] + 1-pyrroline-5-carboxylate [mitochondrion] + 2 H2O [mitochondrion] + NAD [mitochondrion] => H+ [mitochondrion] + L-glutamate [mitochondrion] + NADH [mitochondrion]. 1-pyrroline-5-carboxylate dehydrogenase (EC 1.2.1.88), encoded by RHTO_07378. Included by getModelFromHomology
- 0.669311 prot_M7XID1 [cytoplasm] + H+ [mitochondrion] + L-glutamate [mitochondrion] + NADH [mitochondrion] => 1-pyrroline-5-carboxylate [mitochondrion] + 2 H2O [mitochondrion] + NAD [mitochondrion]. 1-pyrroline-5-carboxylate dehydrogenase (reversible) (EC 1.2.1.88), encoded by RHTO_07378. Included by getModelFromHomology
- 0.0194971 prot_M7XQ01 [cytoplasm] + L-glutamate [mitochondrion] + oxaloacetate [mitochondrion] => 2-oxoglutarate [mitochondrion] + L-aspartate [mitochondrion]. aspartate transaminase (EC 2.6.1.1), encoded by RHTO_01027. Included by getModelFromHomology
- 0.0405685 prot_M7XQ01 [cytoplasm] + 2-oxoglutarate [mitochondrion] + erythro-4-hydroxy-L-glutamic acid [mitochondrion] => 4-hydroxy-2-oxoglutarate [mitochondrion] + L-glutamate [mitochondrion]. L-erythro-4-hydroxyglutamate:2-oxoglutarate aminotransferase (EC 2.6.1.1), encoded by RHTO_01027. Included by getModelFromHomology
- 0.460404 prot_M7X5V2 + S-methyl-5-thio-D-ribulose 1-phosphate => 5-(methylsulfanyl)-2,3-dioxopentyl phosphate + H2O in the cytoplasm. 5-methylthio-5-deoxy-D-ribulose 1-phosphate dehydratase, encoded by RHTO_00134. Included by getModelFromHomology
- 1.84905 prot_M7XH40 + S-methyl-5-thio-alpha-D-ribose 1-phosphate => S-methyl-5-thio-D-ribulose 1-phosphate in the cytoplasm. 5-methylthioribose-1-phosphate isomerase, encoded by RHTO_04459. Included by getModelFromHomology
- 1.73161 prot_M7XH40 + S-methyl-5-thio-D-ribulose 1-phosphate => S-methyl-5-thio-alpha-D-ribose 1-phosphate in the cytoplasm. 5-methylthioribose-1-phosphate isomerase (reversible), encoded by RHTO_04459. Included by getModelFromHomology
- 0.0257474 prot_M7WZC3 [cytoplasm] + 2-oxoglutarate [peroxisome] + L-aspartate [peroxisome] => L-glutamate [peroxisome] + oxaloacetate [peroxisome]. aspartate transaminase (EC 2.6.1.1), encoded by RHTO_00425. Included by getModelFromHomology
- 0.0203673 prot_M7WZC3 [cytoplasm] + L-glutamate [peroxisome] + oxaloacetate [peroxisome] => 2-oxoglutarate [peroxisome] + L-aspartate [peroxisome]. aspartate transaminase (reversible) (EC 2.6.1.1), encoded by RHTO_00425. Included by getModelFromHomology
- 0.0423792 prot_M7WZC3 [cytoplasm] + 2-oxoglutarate [peroxisome] + erythro-4-hydroxy-L-glutamic acid [peroxisome] => 4-hydroxy-2-oxoglutarate [peroxisome] + L-glutamate [peroxisome]. L-erythro-4-hydroxyglutamate:2-oxoglutarate aminotransferase (EC 2.6.1.1), encoded by RHTO_00425. Included by getModelFromHomology
- 0.0203673 prot_M7WZC3 [cytoplasm] + 3-(4-hydroxyphenyl)pyruvate [peroxisome] + L-glutamate [peroxisome] => 2-oxoglutarate [peroxisome] + L-tyrosine [peroxisome]. tyrosine transaminase (EC 2.6.1.1), encoded by RHTO_00425. Included by getModelFromHomology
- 0.669311 prot_M7XID1 [cytoplasm] + 1-pyrroline-3-hydroxy-5-carboxylic acid [mitochondrion] + 2 H2O [mitochondrion] + NAD [mitochondrion] => erythro-4-hydroxy-L-glutamic acid [mitochondrion] + H+ [mitochondrion] + NADH [mitochondrion]. L-1-pyrroline-3-hydroxy-5-carboxylate dehydrogenase (EC 1.2.1.88), encoded by RHTO_07378. Included by getModelFromHomology
- 0.669311 prot_M7XID1 [cytoplasm] + erythro-4-hydroxy-L-glutamic acid [mitochondrion] + H+ [mitochondrion] + NADH [mitochondrion] => 1-pyrroline-3-hydroxy-5-carboxylic acid [mitochondrion] + 2 H2O [mitochondrion] + NAD [mitochondrion]. L-1-pyrroline-3-hydroxy-5-carboxylate dehydrogenase (reversible) (EC 1.2.1.88), encoded by RHTO_07378. Included by getModelFromHomology
- 0.669311 prot_M7XID1 [cytoplasm] + erythro-4-hydroxy-L-glutamic acid [mitochondrion] + 2 H+ [mitochondrion] + NADH [mitochondrion] => H2O [mitochondrion] + L-4-hydroxyglutamic semialdehyde [mitochondrion] + NAD [mitochondrion]. L-4-hydroxyglutamate semialdehyde dehydrogenase (reversible) (EC 1.2.1.88), encoded by RHTO_07378. Included by getModelFromHomology
- 0.669311 prot_M7XID1 [cytoplasm] + H2O [mitochondrion] + L-4-hydroxyglutamic semialdehyde [mitochondrion] + NAD [mitochondrion] => erythro-4-hydroxy-L-glutamic acid [mitochondrion] + 2 H+ [mitochondrion] + NADH [mitochondrion]. L-4-hydroxyglutamate semialdehyde dehydrogenase (EC 1.2.1.88), encoded by RHTO_07378. Included by getModelFromHomology
- H2O + NAD + N4-Acetylaminobutanal => 2 H+ + NADH + 4-Acetamidobutanoate in the cytoplasm. N4-Acetylaminobutanal:NAD+ oxidoreductase (EC 1.2.1.3), encoded by RHTO0S_21e01882g. Included by getModelFromHomology
- 2 H+ + NADH + 4-Acetamidobutanoate => H2O + NAD + N4-Acetylaminobutanal in the cytoplasm. N4-Acetylaminobutanal:NAD+ oxidoreductase (reversible) (EC 1.2.1.3), encoded by RHTO0S_21e01882g. Included by getModelFromHomology

Genes: RHTO_07378, RHTO_00134, RHTO_04459, RHTO_05506, RHTO_04310, RHTO_04425, RHTO_05838, RHTO_02062, RHTO_05160, RHTO_00425, RHTO_01027, RHTO_07998, RHTO_02811, RHTO_05993, RHTO_04419, RHTO_05034, RHTO_02358, RHTO_05237, RHTO_04540, RHTO0S_21e01882g

Subsystem: Arginine and proline metabolism